Propanoate metabolism - Brachyspira pilosicoli P43/6/78
KEGG pathway bpip00640
Organism: Brachyspira pilosicoli P43/6/78 (Prokaryotes > Bacteria > Spirochaetota > Brachyspira)
Genes are placed on KEGG's reference pathway by orthology. The organism may not use every step.
Only part of this genome's gene assignments is listed here.
Class: Metabolism > Carbohydrate metabolism

## Reactions
* Propanoyl-CoA <=> Propenoyl-CoA. Electron-transferring flavoprotein + Propanoyl-CoA <=> Reduced electron-transferring flavoprotein + Propenoyl-CoA (R04432, EC 1.3.8.1). Catalysed by butyryl-CoA dehydrogenase: BPP43_09860.
* Propanoyl-CoA => 2-Oxobutanoate. 2 Oxidized ferredoxin + 2-Oxobutanoate + CoA <=> 2 Reduced ferredoxin + Propanoyl-CoA + CO2 + 2 H+ (R01199, EC 1.2.7.1). Catalysed by pyruvate ferredoxin oxidoreductase alpha subunit: BPP43_10400; pyruvate ferredoxin oxidoreductase gamma subunit: BPP43_10395.
* Propanoyl phosphate <=> Propanoyl-CoA. Propanoyl-CoA + Orthophosphate <=> Propanoyl phosphate + CoA (R00921, EC 2.3.1.8). Catalysed by phosphate acetyltransferase: BPP43_04200.
* Propanoate <=> Propanoyl-CoA. Acetyl-CoA + Propanoate <=> Acetate + Propanoyl-CoA (R00928, EC 2.8.3.1). Catalysed by propionate CoA-transferase: BPP43_11965.
* 2-Hydroxybutanoic acid <=> 2-Oxobutanoate. 2-Hydroxybutanoic acid + NAD+ <=> 2-Oxobutanoate + NADH + H+ (R01000, EC 1.1.1.27). Catalysed by L-lactate dehydrogenase: BPP43_03610.
* Propane-1,2-diol <=> (S)-Lactaldehyde. Propane-1,2-diol + NAD+ <=> (S)-Lactaldehyde + NADH + H+ (R02257, EC 1.1.1.77). Catalysed by lactaldehyde reductase: BPP43_02400.
* (S)-Lactate <=> Lactoyl-CoA. Lactoyl-CoA + Propanoate <=> (S)-Lactate + Propanoyl-CoA (R01449, EC 2.8.3.1). Catalysed by propionate CoA-transferase: BPP43_11965.
